# Fatty acid metabolism - Pseudoalteromonas xiamenensis
KEGG pathway pxi01212
Organism: Pseudoalteromonas xiamenensis (Prokaryotes > Bacteria > other Gammaproteobacteria > Pseudoalteromonas)
Derived from the reference map by orthology, which does not show that the pathway is active here.
Class: Pathway map

## Fatty acid biosynthesis, elongation (module M00083, complete in this genome)
Step 1: Acetyl-[acyl-carrier protein] + Malonyl-[acyl-carrier protein] => Acetoacetyl-[acp]. Acetyl-[acyl-carrier protein] + Malonyl-[acyl-carrier protein] <=> Acetoacetyl-[acp] + CO2 + Acyl-carrier protein (R04355, EC 2.3.1.179, 2.3.1.41). Catalysed by 3-oxoacyl-[acyl-carrier-protein] synthase I: fabB (J5O05_03700); 3-oxoacyl-[acyl-carrier-protein] synthase II: fabF (J5O05_02255).
Step 2: Acetoacetyl-[acp] => (3R)-3-Hydroxybutanoyl-[acyl-carrier protein]. (3R)-3-Hydroxybutanoyl-[acyl-carrier protein] + NADP+ <=> Acetoacetyl-[acp] + NADPH + H+ (R04533, EC 1.1.1.100). Catalysed by 3-oxoacyl-[acyl-carrier protein] reductase: J5O05_01770.
Step 3: (3R)-3-Hydroxybutanoyl-[acyl-carrier protein] => But-2-enoyl-[acyl-carrier protein]. (3R)-3-Hydroxybutanoyl-[acyl-carrier protein] <=> But-2-enoyl-[acyl-carrier protein] + H2O (R04428, EC 4.2.1.59). Catalysed by 3-hydroxyacyl-[acyl-carrier protein] dehydratase / trans-2-decenoyl-[acyl-carrier protein] isomerase: fabA (J5O05_01360); 3-hydroxyacyl-[acyl-carrier-protein] dehydratase: fabZ (J5O05_15495).
Step 4: But-2-enoyl-[acyl-carrier protein] => Butyryl-[acp]. Butyryl-[acp] + NAD+ <=> But-2-enoyl-[acyl-carrier protein] + NADH + H+ (R04429, EC 1.3.1.9). Catalysed by enoyl-[acyl-carrier protein] reductase / trans-2-enoyl-CoA reductase (NAD+): J5O05_13280.
Step 5: Butyryl-[acp] + Malonyl-[acyl-carrier protein] => 3-Oxohexanoyl-[acp]. Butyryl-[acp] + Malonyl-[acyl-carrier protein] <=> 3-Oxohexanoyl-[acp] + CO2 + Acyl-carrier protein (R04952, EC 2.3.1.179, 2.3.1.41). Catalysed by 3-oxoacyl-[acyl-carrier-protein] synthase I: fabB; 3-oxoacyl-[acyl-carrier-protein] synthase II: fabF.
Step 6: 3-Oxohexanoyl-[acp] => (3R)-3-Hydroxyhexanoyl-[acyl-carrier protein]. (3R)-3-Hydroxyhexanoyl-[acyl-carrier protein] + NADP+ <=> 3-Oxohexanoyl-[acp] + NADPH + H+ (R04953, EC 1.1.1.100). Catalysed by 3-oxoacyl-[acyl-carrier protein] reductase: J5O05_01770.
Step 7: (3R)-3-Hydroxyhexanoyl-[acyl-carrier protein] => trans-Hex-2-enoyl-[acp]. (3R)-3-Hydroxyhexanoyl-[acyl-carrier protein] <=> trans-Hex-2-enoyl-[acp] + H2O (R04954, EC 4.2.1.59). Catalysed by 3-hydroxyacyl-[acyl-carrier protein] dehydratase / trans-2-decenoyl-[acyl-carrier protein] isomerase: fabA; 3-hydroxyacyl-[acyl-carrier-protein] dehydratase: fabZ.
Step 8: trans-Hex-2-enoyl-[acp] => Hexanoyl-[acp]. Hexanoyl-[acp] + NAD+ <=> trans-Hex-2-enoyl-[acp] + NADH + H+ (R04955, EC 1.3.1.9). Catalysed by enoyl-[acyl-carrier protein] reductase / trans-2-enoyl-CoA reductase (NAD+): J5O05_13280.
Step 9: Hexanoyl-[acp] + Malonyl-[acyl-carrier protein] => 3-Oxooctanoyl-[acp]. Hexanoyl-[acp] + Malonyl-[acyl-carrier protein] <=> 3-Oxooctanoyl-[acp] + CO2 + Acyl-carrier protein (R04957, EC 2.3.1.179, 2.3.1.41). Catalysed by 3-oxoacyl-[acyl-carrier-protein] synthase I: fabB; 3-oxoacyl-[acyl-carrier-protein] synthase II: fabF.
Step 10: 3-Oxooctanoyl-[acp] => (3R)-3-Hydroxyoctanoyl-[acyl-carrier protein]. (3R)-3-Hydroxyoctanoyl-[acyl-carrier protein] + NADP+ <=> 3-Oxooctanoyl-[acp] + NADPH + H+ (R04536, EC 1.1.1.100). Catalysed by 3-oxoacyl-[acyl-carrier protein] reductase: J5O05_01770.
Step 11: (3R)-3-Hydroxyoctanoyl-[acyl-carrier protein] => trans-Oct-2-enoyl-[acp]. (3R)-3-Hydroxyoctanoyl-[acyl-carrier protein] <=> trans-Oct-2-enoyl-[acp] + H2O (R04537, EC 4.2.1.59). Catalysed by 3-hydroxyacyl-[acyl-carrier protein] dehydratase / trans-2-decenoyl-[acyl-carrier protein] isomerase: fabA; 3-hydroxyacyl-[acyl-carrier-protein] dehydratase: fabZ.
Step 12: trans-Oct-2-enoyl-[acp] => Octanoyl-[acp]. Octanoyl-[acp] + NAD+ <=> trans-Oct-2-enoyl-[acp] + NADH + H+ (R04958, EC 1.3.1.9). Catalysed by enoyl-[acyl-carrier protein] reductase / trans-2-enoyl-CoA reductase (NAD+): J5O05_13280.
Step 13: Octanoyl-[acp] + Malonyl-[acyl-carrier protein] => 3-Oxodecanoyl-[acp]. Octanoyl-[acp] + Malonyl-[acyl-carrier protein] <=> 3-Oxodecanoyl-[acp] + CO2 + Acyl-carrier protein (R04960, EC 2.3.1.179, 2.3.1.41). Catalysed by 3-oxoacyl-[acyl-carrier-protein] synthase I: fabB; 3-oxoacyl-[acyl-carrier-protein] synthase II: fabF.
Step 14: 3-Oxodecanoyl-[acp] => (3R)-3-Hydroxydecanoyl-[acyl-carrier protein]. (3R)-3-Hydroxydecanoyl-[acyl-carrier protein] + NADP+ <=> 3-Oxodecanoyl-[acp] + NADPH (R04534, EC 1.1.1.100). Catalysed by 3-oxoacyl-[acyl-carrier protein] reductase: J5O05_01770.
Step 15: (3R)-3-Hydroxydecanoyl-[acyl-carrier protein] => trans-Dec-2-enoyl-[acp]. (3R)-3-Hydroxydecanoyl-[acyl-carrier protein] <=> trans-Dec-2-enoyl-[acp] + H2O (R04535, EC 4.2.1.59). Catalysed by 3-hydroxyacyl-[acyl-carrier protein] dehydratase / trans-2-decenoyl-[acyl-carrier protein] isomerase: fabA; 3-hydroxyacyl-[acyl-carrier-protein] dehydratase: fabZ.
Step 16: trans-Dec-2-enoyl-[acp] => Decanoyl-[acp]. Decanoyl-[acp] + NAD+ <=> trans-Dec-2-enoyl-[acp] + NADH + H+ (R04961, EC 1.3.1.9). Catalysed by enoyl-[acyl-carrier protein] reductase / trans-2-enoyl-CoA reductase (NAD+): J5O05_13280.
Step 17: Decanoyl-[acp] + Malonyl-[acyl-carrier protein] => 3-Oxododecanoyl-[acp]. Decanoyl-[acp] + Malonyl-[acyl-carrier protein] <=> 3-Oxododecanoyl-[acp] + CO2 + Acyl-carrier protein (R04963, EC 2.3.1.179, 2.3.1.41). Catalysed by 3-oxoacyl-[acyl-carrier-protein] synthase I: fabB; 3-oxoacyl-[acyl-carrier-protein] synthase II: fabF.
Step 18: 3-Oxododecanoyl-[acp] => (3R)-3-Hydroxydodecanoyl-[acyl-carrier protein]. (3R)-3-Hydroxydodecanoyl-[acyl-carrier protein] + NADP+ <=> 3-Oxododecanoyl-[acp] + NADPH + H+ (R04964, EC 1.1.1.100). Catalysed by 3-oxoacyl-[acyl-carrier protein] reductase: J5O05_01770.
Step 19: (3R)-3-Hydroxydodecanoyl-[acyl-carrier protein] => trans-Dodec-2-enoyl-[acp]. (3R)-3-Hydroxydodecanoyl-[acyl-carrier protein] <=> trans-Dodec-2-enoyl-[acp] + H2O (R04965, EC 4.2.1.59). Catalysed by 3-hydroxyacyl-[acyl-carrier protein] dehydratase / trans-2-decenoyl-[acyl-carrier protein] isomerase: fabA; 3-hydroxyacyl-[acyl-carrier-protein] dehydratase: fabZ.
Step 20: trans-Dodec-2-enoyl-[acp] => Dodecanoyl-[acyl-carrier protein]. Dodecanoyl-[acyl-carrier protein] + NAD+ <=> trans-Dodec-2-enoyl-[acp] + NADH + H+ (R04724, EC 1.3.1.9). Catalysed by enoyl-[acyl-carrier protein] reductase / trans-2-enoyl-CoA reductase (NAD+): J5O05_13280.
Step 21: Dodecanoyl-[acyl-carrier protein] + Malonyl-[acyl-carrier protein] => 3-Oxotetradecanoyl-[acp]. Dodecanoyl-[acyl-carrier protein] + Malonyl-[acyl-carrier protein] <=> 3-Oxotetradecanoyl-[acp] + CO2 + Acyl-carrier protein (R04726, EC 2.3.1.179, 2.3.1.41). Catalysed by 3-oxoacyl-[acyl-carrier-protein] synthase I: fabB; 3-oxoacyl-[acyl-carrier-protein] synthase II: fabF.
Step 22: 3-Oxotetradecanoyl-[acp] => (3R)-3-Hydroxytetradecanoyl-[acyl-carrier protein]. (3R)-3-Hydroxytetradecanoyl-[acyl-carrier protein] + NADP+ <=> 3-Oxotetradecanoyl-[acp] + NADPH + H+ (R04566, EC 1.1.1.100). Catalysed by 3-oxoacyl-[acyl-carrier protein] reductase: J5O05_01770.
Step 23: (3R)-3-Hydroxytetradecanoyl-[acyl-carrier protein] => trans-Tetradec-2-enoyl-[acp]. (3R)-3-Hydroxytetradecanoyl-[acyl-carrier protein] <=> trans-Tetradec-2-enoyl-[acp] + H2O (R04568, EC 4.2.1.59). Catalysed by 3-hydroxyacyl-[acyl-carrier protein] dehydratase / trans-2-decenoyl-[acyl-carrier protein] isomerase: fabA; 3-hydroxyacyl-[acyl-carrier-protein] dehydratase: fabZ.
Step 24: trans-Tetradec-2-enoyl-[acp] => Tetradecanoyl-[acp]. Tetradecanoyl-[acp] + NAD+ <=> trans-Tetradec-2-enoyl-[acp] + NADH + H+ (R04966, EC 1.3.1.9). Catalysed by enoyl-[acyl-carrier protein] reductase / trans-2-enoyl-CoA reductase (NAD+): J5O05_13280.
Step 25: Tetradecanoyl-[acp] + Malonyl-[acyl-carrier protein] => 3-Oxohexadecanoyl-[acp]. Tetradecanoyl-[acp] + Malonyl-[acyl-carrier protein] <=> 3-Oxohexadecanoyl-[acp] + CO2 + Acyl-carrier protein (R04968, EC 2.3.1.179, 2.3.1.41). Catalysed by 3-oxoacyl-[acyl-carrier-protein] synthase I: fabB; 3-oxoacyl-[acyl-carrier-protein] synthase II: fabF.
Step 26: 3-Oxohexadecanoyl-[acp] => (3R)-3-Hydroxypalmitoyl-[acyl-carrier protein]. (3R)-3-Hydroxypalmitoyl-[acyl-carrier protein] + NADP+ <=> 3-Oxohexadecanoyl-[acp] + NADPH + H+ (R04543, EC 1.1.1.100). Catalysed by 3-oxoacyl-[acyl-carrier protein] reductase: J5O05_01770.
Step 27: (3R)-3-Hydroxypalmitoyl-[acyl-carrier protein] => trans-Hexadec-2-enoyl-[acp]. (3R)-3-Hydroxypalmitoyl-[acyl-carrier protein] <=> trans-Hexadec-2-enoyl-[acp] + H2O (R04544, EC 4.2.1.59). Catalysed by 3-hydroxyacyl-[acyl-carrier protein] dehydratase / trans-2-decenoyl-[acyl-carrier protein] isomerase: fabA; 3-hydroxyacyl-[acyl-carrier-protein] dehydratase: fabZ.
Step 28: trans-Hexadec-2-enoyl-[acp] => Hexadecanoyl-[acp]. Hexadecanoyl-[acp] + NAD+ <=> trans-Hexadec-2-enoyl-[acp] + NADH + H+ (R04969, EC 1.3.1.9). Catalysed by enoyl-[acyl-carrier protein] reductase / trans-2-enoyl-CoA reductase (NAD+): J5O05_13280.

## beta-Oxidation (module M00087, complete in this genome)
Step 1: Palmitoyl-CoA => trans-Hexadec-2-enoyl-CoA. Palmitoyl-CoA + FAD <=> trans-Hexadec-2-enoyl-CoA + FADH2 (R01279, EC 1.3.99.-). Catalysed by acyl-CoA dehydrogenase: J5O05_02720, fadE (J5O05_03015), J5O05_19955.
Step 2: trans-Hexadec-2-enoyl-CoA <=> (S)-3-Hydroxyhexadecanoyl-CoA. (S)-3-Hydroxyhexadecanoyl-CoA <=> trans-Hexadec-2-enoyl-CoA + H2O (R04738, EC 4.2.1.17). Catalysed by 3-hydroxyacyl-CoA dehydrogenase / enoyl-CoA hydratase / 3-hydroxybutyryl-CoA epimerase: fadJ (J5O05_03865).
Step 3: (S)-3-Hydroxyhexadecanoyl-CoA <=> 3-Oxopalmitoyl-CoA. (S)-3-Hydroxyhexadecanoyl-CoA + NAD+ <=> 3-Oxopalmitoyl-CoA + NADH + H+ (R04737, EC 1.1.1.35). Catalysed by 3-hydroxyacyl-CoA dehydrogenase / enoyl-CoA hydratase / 3-hydroxybutyryl-CoA epimerase: fadJ.
Step 4: 3-Oxopalmitoyl-CoA <=> Tetradecanoyl-CoA + Acetyl-CoA. Tetradecanoyl-CoA + Acetyl-CoA <=> CoA + 3-Oxopalmitoyl-CoA (R03991, EC 2.3.1.16). Catalysed by acetyl-CoA acyltransferase: fadI (J5O05_03870), fadA (J5O05_10195).
Step 5: Tetradecanoyl-CoA => trans-Tetradec-2-enoyl-CoA. Tetradecanoyl-CoA + FAD <=> trans-Tetradec-2-enoyl-CoA + FADH2 (R03990, EC 1.3.99.-). Catalysed by acyl-CoA dehydrogenase: J5O05_02720, fadE, J5O05_19955.
Step 6: trans-Tetradec-2-enoyl-CoA <=> (S)-3-Hydroxytetradecanoyl-CoA. (S)-3-Hydroxytetradecanoyl-CoA <=> trans-Tetradec-2-enoyl-CoA + H2O (R04740, EC 4.2.1.17). Catalysed by 3-hydroxyacyl-CoA dehydrogenase / enoyl-CoA hydratase / 3-hydroxybutyryl-CoA epimerase: fadJ.
Step 7: (S)-3-Hydroxytetradecanoyl-CoA <=> 3-Oxotetradecanoyl-CoA. (S)-3-Hydroxytetradecanoyl-CoA + NAD+ <=> 3-Oxotetradecanoyl-CoA + NADH (R04739, EC 1.1.1.35). Catalysed by 3-hydroxyacyl-CoA dehydrogenase / enoyl-CoA hydratase / 3-hydroxybutyryl-CoA epimerase: fadJ.
Step 8: 3-Oxotetradecanoyl-CoA <=> Lauroyl-CoA + Acetyl-CoA. Lauroyl-CoA + Acetyl-CoA <=> CoA + 3-Oxotetradecanoyl-CoA (R03858, EC 2.3.1.16). Catalysed by acetyl-CoA acyltransferase: fadI, fadA.
Step 9: Lauroyl-CoA => 2-trans-Dodecenoyl-CoA. Lauroyl-CoA + FAD <=> 2-trans-Dodecenoyl-CoA + FADH2 (R03857, EC 1.3.99.-). Catalysed by acyl-CoA dehydrogenase: J5O05_02720, fadE, J5O05_19955.
Step 10: 2-trans-Dodecenoyl-CoA <=> (S)-3-Hydroxydodecanoyl-CoA. (S)-3-Hydroxydodecanoyl-CoA <=> 2-trans-Dodecenoyl-CoA + H2O (R04170, EC 4.2.1.17). Catalysed by 3-hydroxyacyl-CoA dehydrogenase / enoyl-CoA hydratase / 3-hydroxybutyryl-CoA epimerase: fadJ.
Step 11: (S)-3-Hydroxydodecanoyl-CoA <=> 3-Oxododecanoyl-CoA. (S)-3-Hydroxydodecanoyl-CoA + NAD+ <=> 3-Oxododecanoyl-CoA + NADH + H+ (R04741, EC 1.1.1.35). Catalysed by 3-hydroxyacyl-CoA dehydrogenase / enoyl-CoA hydratase / 3-hydroxybutyryl-CoA epimerase: fadJ.
Step 12: 3-Oxododecanoyl-CoA <=> Decanoyl-CoA + Acetyl-CoA. Decanoyl-CoA + Acetyl-CoA <=> CoA + 3-Oxododecanoyl-CoA (R04742, EC 2.3.1.16). Catalysed by acetyl-CoA acyltransferase: fadI, fadA.
Step 13: Decanoyl-CoA => trans-Dec-2-enoyl-CoA. Decanoyl-CoA + FAD <=> trans-Dec-2-enoyl-CoA + FADH2 (R04754, EC 1.3.99.-). Catalysed by acyl-CoA dehydrogenase: J5O05_02720, fadE, J5O05_19955.
Step 14: trans-Dec-2-enoyl-CoA <=> (S)-Hydroxydecanoyl-CoA. (S)-Hydroxydecanoyl-CoA <=> trans-Dec-2-enoyl-CoA + H2O (R04744, EC 4.2.1.17). Catalysed by 3-hydroxyacyl-CoA dehydrogenase / enoyl-CoA hydratase / 3-hydroxybutyryl-CoA epimerase: fadJ.
Step 15: (S)-Hydroxydecanoyl-CoA <=> 3-Oxodecanoyl-CoA. Reaction R04743. No gene is listed for this step.
Step 16: 3-Oxodecanoyl-CoA <=> Octanoyl-CoA + Acetyl-CoA. Octanoyl-CoA + Acetyl-CoA <=> CoA + 3-Oxodecanoyl-CoA (R03778, EC 2.3.1.16). Catalysed by acetyl-CoA acyltransferase: fadI, fadA.
Step 17: Octanoyl-CoA => trans-Oct-2-enoyl-CoA. Octanoyl-CoA + FAD <=> trans-Oct-2-enoyl-CoA + FADH2 (R03777, EC 1.3.99.-). Catalysed by acyl-CoA dehydrogenase: J5O05_02720, fadE, J5O05_19955.
Step 18: trans-Oct-2-enoyl-CoA <=> (S)-3-Hydroxyoctanoyl-CoA. (S)-3-Hydroxyoctanoyl-CoA <=> trans-Oct-2-enoyl-CoA + H2O (R04746, EC 4.2.1.17). Catalysed by 3-hydroxyacyl-CoA dehydrogenase / enoyl-CoA hydratase / 3-hydroxybutyryl-CoA epimerase: fadJ.
Step 19: (S)-3-Hydroxyoctanoyl-CoA <=> 3-Oxooctanoyl-CoA. (S)-3-Hydroxyoctanoyl-CoA + NAD+ <=> 3-Oxooctanoyl-CoA + NADH + H+ (R04745, EC 1.1.1.35). Catalysed by 3-hydroxyacyl-CoA dehydrogenase / enoyl-CoA hydratase / 3-hydroxybutyryl-CoA epimerase: fadJ.
Step 20: 3-Oxooctanoyl-CoA <=> Hexanoyl-CoA + Acetyl-CoA. Hexanoyl-CoA + Acetyl-CoA <=> CoA + 3-Oxooctanoyl-CoA (R04747, EC 2.3.1.16). Catalysed by acetyl-CoA acyltransferase: fadI, fadA.
Step 21: Hexanoyl-CoA => trans-Hex-2-enoyl-CoA. Hexanoyl-CoA + FAD <=> trans-Hex-2-enoyl-CoA + FADH2 (R04751, EC 1.3.99.-). Catalysed by acyl-CoA dehydrogenase: J5O05_02720, fadE, J5O05_19955.
Step 22: trans-Hex-2-enoyl-CoA <=> (S)-Hydroxyhexanoyl-CoA. (S)-Hydroxyhexanoyl-CoA <=> trans-Hex-2-enoyl-CoA + H2O (R04749, EC 4.2.1.17). Catalysed by 3-hydroxyacyl-CoA dehydrogenase / enoyl-CoA hydratase / 3-hydroxybutyryl-CoA epimerase: fadJ.
Step 23: (S)-Hydroxyhexanoyl-CoA <=> 3-Oxohexanoyl-CoA. (S)-Hydroxyhexanoyl-CoA + NAD+ <=> 3-Oxohexanoyl-CoA + NADH + H+ (R04748, EC 1.1.1.35). Catalysed by 3-hydroxyacyl-CoA dehydrogenase / enoyl-CoA hydratase / 3-hydroxybutyryl-CoA epimerase: fadJ.
Step 24: 3-Oxohexanoyl-CoA <=> Butanoyl-CoA + Acetyl-CoA. Acetyl-CoA + Butanoyl-CoA <=> CoA + 3-Oxohexanoyl-CoA (R01177, EC 2.3.1.16, 2.3.1.9). Catalysed by acetyl-CoA C-acetyltransferase: J5O05_01800; acetyl-CoA acyltransferase: fadI, fadA.
Step 25: Butanoyl-CoA <=> Crotonoyl-CoA. Butanoyl-CoA + FAD <=> FADH2 + Crotonoyl-CoA (R01175, EC 1.3.99.-). Catalysed by acyl-CoA dehydrogenase: J5O05_02720, fadE, J5O05_19955.
Step 26: Crotonoyl-CoA <=> (S)-3-Hydroxybutanoyl-CoA. (S)-3-Hydroxybutanoyl-CoA <=> Crotonoyl-CoA + H2O (R03026, EC 4.2.1.17). Catalysed by 3-hydroxyacyl-CoA dehydrogenase / enoyl-CoA hydratase / 3-hydroxybutyryl-CoA epimerase: fadJ.
Step 27: (S)-3-Hydroxybutanoyl-CoA <=> Acetoacetyl-CoA. (S)-3-Hydroxybutanoyl-CoA + NAD+ <=> Acetoacetyl-CoA + NADH + H+ (R01975, EC 1.1.1.35). Catalysed by 3-hydroxyacyl-CoA dehydrogenase / enoyl-CoA hydratase / 3-hydroxybutyryl-CoA epimerase: fadJ.
Step 28: Acetoacetyl-CoA <=> Acetyl-CoA. 2 Acetyl-CoA <=> CoA + Acetoacetyl-CoA (R00238, EC 2.3.1.16, 2.3.1.9). Catalysed by acetyl-CoA C-acetyltransferase: J5O05_01800; acetyl-CoA acyltransferase: fadI, fadA.

## Fatty acid biosynthesis, initiation (module M00082, complete in this genome)
Step 1: Acetyl-CoA => Malonyl-CoA. ATP + Acetyl-CoA + HCO3- <=> ADP + Orthophosphate + Malonyl-CoA (R00742, EC 6.4.1.2). Catalysed by acetyl-CoA carboxylase, biotin carboxylase subunit: accC (J5O05_08855); acetyl-CoA carboxylase carboxyl transferase subunit alpha: accA (J5O05_15520); acetyl-CoA carboxylase carboxyl transferase subunit beta: J5O05_03650; acetyl-CoA carboxylase biotin carboxyl carrier protein: J5O05_08850.
Step 2: Malonyl-CoA => Malonyl-[acyl-carrier protein]. Malonyl-CoA + Acyl-carrier protein <=> CoA + Malonyl-[acyl-carrier protein] (R01626, EC 2.3.1.39). Catalysed by [acyl-carrier-protein] S-malonyltransferase: fabD (J5O05_02270).
Step 3: From the substrate of step 1: Acetyl-CoA => Acetyl-[acyl-carrier protein]. Reaction R01624. No gene is listed for this step.
Step 4: Acetyl-[acyl-carrier protein] + Malonyl-[acyl-carrier protein] => Acetoacetyl-[acp]. Reaction R04355 (fabB, fabF), as in step 1 of module M00083.
  Alternative to steps 3-4: Acetyl-CoA + Malonyl-[acyl-carrier protein] => Acetoacetyl-[acp]. Acetyl-CoA + Malonyl-[acyl-carrier protein] <=> Acetoacetyl-[acp] + CoA + CO2 (R10707, EC 2.3.1.180). Catalysed by 3-oxoacyl-[acyl-carrier-protein] synthase III: J5O05_11125, J5O05_19665; acetoacetyl-[acyl-carrier protein] synthase: J5O05_01935.

## Further reactions
  Hexadecanoic acid => Palmitoyl-CoA. ATP + Hexadecanoic acid + CoA <=> AMP + Palmitoyl-CoA + Diphosphate (R01280, EC 6.2.1.3). Catalysed by long-chain-fatty-acid---CoA ligase: fadD (J5O05_20340).
  Hexadecanoyl-[acp] => 3-Oxostearoyl-[acp]. Hexadecanoyl-[acp] + Malonyl-[acyl-carrier protein] <=> 3-Oxostearoyl-[acp] + Acyl-carrier protein + CO2 (R07762, EC 2.3.1.179, 2.3.1.41). Catalysed by 3-oxoacyl-[acyl-carrier-protein] synthase I: fabB; 3-oxoacyl-[acyl-carrier-protein] synthase II: fabF.
  3-Oxostearoyl-[acp] => (3R)-3-Hydroxyoctadecanoyl-[acyl-carrier protein]. 3-Oxostearoyl-[acp] + NADPH + H+ <=> (3R)-3-Hydroxyoctadecanoyl-[acyl-carrier protein] + NADP+ (R07763, EC 1.1.1.100). Catalysed by 3-oxoacyl-[acyl-carrier protein] reductase: J5O05_01770.
  (3R)-3-Hydroxyoctadecanoyl-[acyl-carrier protein] => (2E)-Octadecenoyl-[acp]. (3R)-3-Hydroxyoctadecanoyl-[acyl-carrier protein] <=> (2E)-Octadecenoyl-[acp] + H2O (R07764, EC 2.3.1.-, 4.2.1.-). Catalysed by 3-hydroxyacyl-[acyl-carrier-protein] dehydratase: fabZ.
  Links Stearoyl-CoA and Oleoyl-CoA. Stearoyl-CoA + NADPH + H+ + Oxygen <=> Oleoyl-CoA + NADP+ + 2 H2O (R12048, EC 1.14.19.-). Catalysed by NADPH-dependent stearoyl-CoA 9-desaturase: J5O05_09675; stearoyl-CoA 9-desaturase NADPH oxidoreductase: J5O05_09680.

## Modules complete in this genome
  beta-Oxidation, acyl-CoA synthesis (M00086)
  Fatty acid biosynthesis, initiation (M00082)
  Fatty acid biosynthesis, elongation (M00083)
  beta-Oxidation (M00087)

## Related pathways
  Citrate cycle (TCA cycle)
